Pathway: Lipopolysaccharide biosynthesis - Bradyrhizobium sp. C-145
KEGG pathway braz00540
Organism: Bradyrhizobium sp. C-145 (Prokaryotes > Bacteria > Alphaproteobacteria > Bradyrhizobium)
Projected from a reference pathway through KEGG orthologs, so not all of it need apply to this organism.
Class: Metabolism > Glycan biosynthesis and metabolism

[KDO2-lipid A biosynthesis, Raetz pathway, LpxL-LpxM type (module M00060, partly present)]
1) UDP-N-acetyl-alpha-D-glucosamine => UDP-3-O-(3-hydroxytetradecanoyl)-N-acetylglucosamine. (3R)-3-Hydroxytetradecanoyl-[acyl-carrier protein] + UDP-N-acetyl-alpha-D-glucosamine <=> Acyl-carrier protein + UDP-3-O-(3-hydroxytetradecanoyl)-N-acetylglucosamine (R04567, EC 2.3.1.129). Catalysed by UDP-N-acetylglucosamine acyltransferase: lpxA (LRP30_21885).
2) UDP-3-O-(3-hydroxytetradecanoyl)-N-acetylglucosamine => UDP-3-O-(3-hydroxytetradecanoyl)-D-glucosamine. UDP-3-O-(3-hydroxytetradecanoyl)-N-acetylglucosamine + H2O <=> UDP-3-O-(3-hydroxytetradecanoyl)-D-glucosamine + Acetate (R04587, EC 3.5.1.108). Catalysed by UDP-3-O-[3-hydroxymyristoyl] N-acetylglucosamine deacetylase: lpxC (LRP30_35115).
3) UDP-3-O-(3-hydroxytetradecanoyl)-D-glucosamine => UDP-2,3-bis(3-hydroxytetradecanoyl)glucosamine. UDP-3-O-(3-hydroxytetradecanoyl)-D-glucosamine + (3R)-3-Hydroxytetradecanoyl-[acyl-carrier protein] <=> UDP-2,3-bis(3-hydroxytetradecanoyl)glucosamine + Acyl-carrier protein (R04550, EC 2.3.1.191). Catalysed by UDP-3-O-[3-hydroxymyristoyl] glucosamine N-acyltransferase: lpxD (LRP30_21900).
4) UDP-2,3-bis(3-hydroxytetradecanoyl)glucosamine => Lipid X. UDP-2,3-bis(3-hydroxytetradecanoyl)glucosamine + H2O <=> UMP + Lipid X (R04549, EC 3.6.1.54). Catalysed by UDP-2,3-diacylglucosamine hydrolase: lpxI (LRP30_21880).
5) UDP-2,3-bis(3-hydroxytetradecanoyl)glucosamine + Lipid X => Lipid A disaccharide. UDP-2,3-bis(3-hydroxytetradecanoyl)glucosamine + Lipid X <=> UDP + Lipid A disaccharide (R04606, EC 2.4.1.182). Catalysed by lipid-A-disaccharide synthase: lpxB (LRP30_21875).
6) Lipid A disaccharide => 2,3,2'3'-Tetrakis(3-hydroxytetradecanoyl)-D-glucosaminyl-1,6-beta-D-glucosamine 1,4'-bisphosphate. ATP + Lipid A disaccharide <=> ADP + 2,3,2'3'-Tetrakis(3-hydroxytetradecanoyl)-D-glucosaminyl-1,6-beta-D-glucosamine 1,4'-bisphosphate (R04657, EC 2.7.1.130). Catalysed by tetraacyldisaccharide 4'-kinase: lpxK (LRP30_05180).
7) 2,3,2'3'-Tetrakis(3-hydroxytetradecanoyl)-D-glucosaminyl-1,6-beta-D-glucosamine 1,4'-bisphosphate => 3-Deoxy-D-manno-octulosonyl-lipid IV(A). 2,3,2'3'-Tetrakis(3-hydroxytetradecanoyl)-D-glucosaminyl-1,6-beta-D-glucosamine 1,4'-bisphosphate + CMP-3-deoxy-D-manno-octulosonate <=> 3-Deoxy-D-manno-octulosonyl-lipid IV(A) + CMP (R04658, EC 2.4.99.12). Catalysed by 3-deoxy-D-manno-octulosonic-acid transferase: LRP30_05175.
8) 3-Deoxy-D-manno-octulosonyl-lipid IV(A) => KDO2-lipid IVA. 3-Deoxy-D-manno-octulosonyl-lipid IV(A) + CMP-3-deoxy-D-manno-octulosonate <=> KDO2-lipid IVA + CMP (R05074, EC 2.4.99.13). Catalysed by 3-deoxy-D-manno-octulosonic-acid transferase: LRP30_05175.
9) KDO2-lipid IVA => Lauroyl-KDO2-lipid IV(A). Dodecanoyl-[acyl-carrier protein] + KDO2-lipid IVA <=> Lauroyl-KDO2-lipid IV(A) + Acyl-carrier protein (R05146, EC 2.3.1.241). Catalysed by Kdo2-lipid IVA lauroyltransferase/acyltransferase: LRP30_16465.
10) Lauroyl-KDO2-lipid IV(A) => KDO2-lipid A. Reaction R05075. No gene is listed for this step.

[Further reactions]
  KDO2-lipid A => (S)-2-Hydroxymyristate-modified lipid A. KDO2-lipid A + 2-Oxoglutarate + Oxygen <=> (S)-2-Hydroxymyristate-modified lipid A + Succinate + CO2 (R12210, EC 1.14.11.-). Catalysed by beta-hydroxylase: LRP30_27340.
  D-Arabinose 5-phosphate => 3-Deoxy-D-manno-octulosonate 8-phosphate. 3-Deoxy-D-manno-octulosonate 8-phosphate + Orthophosphate <=> Phosphoenolpyruvate + D-Arabinose 5-phosphate + H2O (R03254, EC 2.5.1.55). Catalysed by 2-dehydro-3-deoxyphosphooctonate aldolase (KDO 8-P synthase): kdsA (LRP30_21570).
  3-Deoxy-D-manno-octulosonate => CMP-3-deoxy-D-manno-octulosonate. CTP + 3-Deoxy-D-manno-octulosonate <=> Diphosphate + CMP-3-deoxy-D-manno-octulosonate (R03351, EC 2.7.7.38). Catalysed by 3-deoxy-manno-octulosonate cytidylyltransferase (CMP-KDO synthetase): LRP30_39205.
  D-glycero-beta-D-manno-Heptose 7-phosphate => D-glycero-beta-D-manno-Heptose 1,7-bisphosphate. ATP + D-glycero-beta-D-manno-Heptose 7-phosphate <=> ADP + D-glycero-beta-D-manno-Heptose 1,7-bisphosphate (R05646, EC 2.7.1.167). Catalysed by D-beta-D-heptose 7-phosphate kinase / D-beta-D-heptose 1-phosphate adenosyltransferase: rfaE1 (LRP30_27295).
  D-glycero-beta-D-manno-Heptose 1-phosphate => ADP-D-glycero-beta-D-manno-heptose. ATP + D-glycero-beta-D-manno-Heptose 1-phosphate <=> Diphosphate + ADP-D-glycero-beta-D-manno-heptose (R05644, EC 2.7.7.70). Catalysed by D-beta-D-heptose 7-phosphate kinase / D-beta-D-heptose 1-phosphate adenosyltransferase: rfaE1.
  ADP-D-glycero-beta-D-manno-heptose <=> ADP-L-glycero-beta-D-manno-heptose (R05176, EC 5.1.3.20). Catalysed by ADP-L-glycero-D-manno-heptose 6-epimerase: rfaD (LRP30_27300).
  D-glycero-alpha-D-manno-Heptose 7-phosphate => D-glycero-alpha-D-manno-Heptose 1,7-bisphosphate. D-glycero-alpha-D-manno-Heptose 7-phosphate + ATP <=> D-glycero-alpha-D-manno-Heptose 1,7-bisphosphate + ADP (R09770, EC 2.7.1.168). Catalysed by D-glycero-alpha-D-manno-heptose-7-phosphate kinase: LRP30_27525.
  Octadecanoyl-[acyl-carrier protein] + H. pylori KDO2-lipid IVA <=> Stearoyl-KDO2-lipid IVA + Acyl-carrier protein (R12193, EC 2.3.1.-). Catalysed by Kdo2-lipid IVA lauroyltransferase/acyltransferase: LRP30_16465.
  D-Arabinose 5-phosphate <=> D-Ribulose 5-phosphate (R01530, EC 5.3.1.13). Catalysed by arabinose-5-phosphate isomerase: LRP30_04455.
  3-Deoxy-D-manno-octulosonyl-lipid IV(A) + CMP-3-deoxy-D-manno-octulosonate <=> Di[3-deoxy-D-manno-octulosonyl]-lipid IV(A) + CMP (R06285, EC 2.4.99.13). Catalysed by 3-deoxy-D-manno-octulosonic-acid transferase: LRP30_05175.

[Other genes on the map]
  waaF (LRP30_27305): lipopolysaccharide heptosyltransferase II [K02843; EC 2.4.99.24]
  LRP30_27290: O-antigen ligase family protein [K02847; EC 2.4.99.26]
